Exchange and demand reactions in Clostridiales bacterium UBA4224
Subsystem of 1950876.0 (lanl/friendlyNets), a genome-scale metabolic model of Clostridiales bacterium UBA4224. It holds 95 reactions.

Boundary reactions, extracellular space, both ways: H+; Adenosine; Galactose; L-methionine R-oxide; D-Lactate; Na+; L-Malate; Pb; Xylose; L-alanylglycine; Deoxyuridine; ala-L-Thr-L; ala-L-glu-L; Cd2+; Inosine; D-Fructose; Cytidine; Cu2+; L-Leucine; Thymidine; chromate; Cys-Gly; (R)-3-Hydroxybutanoate; Maltose; Gly-Met; Phosphate; L-Methionine; Deoxyadenosine; Uridine; ala-L-asp-L; Deoxycytidine; Gly-Phe; Spermidine; D-Methionine; L-Alanine; Gly-Cys; Deoxyguanosine; Putrescine; Gly-Gln; Deoxyinosine; D-Alanine; Fe2+; Formate; Gly-Tyr; Co2+; L-Methionine S-oxide; Hg2+; Ala-Leu; gly-asp-L; D-Glucose; TRHL; D-Ribose; gly-pro-L; Mg; L-Lactate; Gly-Leu; L-Isoleucine; BIOT; gly-glu-L; Ala-Gln; met-L-ala-L; L-Valine; gly-asn-L; K+; Ala-His; CELB; L-Lysine; tungstate; Ala-Ala; H2O; fe3; O2; CO2.

Boundary reactions, cytosol, leaves the system: Biomass; glycogen(n-1); S-Adenosyl-4-methylthio-2-oxobutanoate.

Boundary reactions, extracellular space, enters the system: Thiamin; Mn2+; Folate; Ornithine; Choline sulfate; Riboflavin; Chorismate; L-Tryptophan; GSH; Zn2+; Ca2+; CoA; BET; 8-Amino-7-oxononanoate; Heme; Cl-; 4-Hydroxybenzoate; 1,2-Diacyl-sn-glycerol dioctadecanoyl.

Boundary reactions, extracellular space, leaves the system: 7-8-Diaminononanoate.